A KEGG organism pathway
Organism: Pantoea vagans FDAARGOS_160 (Prokaryotes > Bacteria > Enterobacteria > Pantoea)
Derived from the reference map by orthology, which does not show that the pathway is active here.

Reaction sequence 1:
(1) alpha-D-Glucose => alpha-D-Glucose 6-phosphate. ATP + alpha-D-Glucose <=> ADP + alpha-D-Glucose 6-phosphate (R01786, EC 2.7.1.2). Catalysed by glucokinase: AL522_17965.
(2) alpha-D-Glucose 6-phosphate <=> D-Fructose 6-phosphate (R13199, EC 5.3.1.9). Catalysed by glucose-6-phosphate isomerase: AL522_05615.
(3) D-Fructose 6-phosphate => D-Fructose 1,6-bisphosphate. ATP + D-Fructose 6-phosphate <=> ADP + D-Fructose 1,6-bisphosphate (R00756, EC 2.7.1.11). Catalysed by 6-phosphofructokinase 1: AL522_13715, pfkA (AL522_03945).
(4) D-Fructose 1,6-bisphosphate <=> Glycerone phosphate + D-Glyceraldehyde 3-phosphate (R01068, EC 4.1.2.13). Catalysed by fructose-bisphosphate aldolase, class II: AL522_13730, AL522_19875.
(5) Glycerone phosphate <=> D-Glyceraldehyde 3-phosphate. D-Glyceraldehyde 3-phosphate <=> Glycerone phosphate (R01015, EC 5.3.1.1). Catalysed by triosephosphate isomerase (TIM): AL522_03930.
(6) D-Glyceraldehyde 3-phosphate <=> 3-Phospho-D-glyceroyl phosphate. D-Glyceraldehyde 3-phosphate + Orthophosphate + NAD+ <=> 3-Phospho-D-glyceroyl phosphate + NADH + H+ (R01061, EC 1.2.1.12). Catalysed by glyceraldehyde 3-phosphate dehydrogenase (phosphorylating): AL522_14990.
(7) 3-Phospho-D-glyceroyl phosphate <=> 3-Phospho-D-glycerate. ATP + 3-Phospho-D-glycerate <=> ADP + 3-Phospho-D-glyceroyl phosphate (R01512, EC 2.7.2.3). Catalysed by phosphoglycerate kinase: AL522_19880.
(8) 3-Phospho-D-glycerate <=> 2-Phospho-D-glycerate. 2-Phospho-D-glycerate <=> 3-Phospho-D-glycerate (R01518, EC 5.4.2.11). Catalysed by 2,3-bisphosphoglycerate-dependent phosphoglycerate mutase: AL522_10200, gpmA (AL522_00075); 2,3-bisphosphoglycerate-dependent phosphoglycerate mutase: AL522_07270.
(9) 2-Phospho-D-glycerate <=> Phosphoenolpyruvate. 2-Phospho-D-glycerate <=> Phosphoenolpyruvate + H2O (R00658, EC 4.2.1.11). Catalysed by enolase 1/2/3: AL522_00070, AL522_19395.
(10) Phosphoenolpyruvate => Pyruvate. ATP + Pyruvate <=> ADP + Phosphoenolpyruvate (R00200, EC 2.7.1.40). Catalysed by pyruvate kinase: AL522_13075, pyk (AL522_15420).

Reaction sequence 2:
(1) Oxaloacetate => Phosphoenolpyruvate. ATP + Oxaloacetate <=> ADP + Phosphoenolpyruvate + CO2 (R00341, EC 4.1.1.49). Catalysed by phosphoenolpyruvate carboxykinase (ATP): pckA (AL522_21905).
(2) Phosphoenolpyruvate <=> 2-Phospho-D-glycerate. Reaction R00658 (AL522_00070, AL522_19395), as in step 9 of reaction sequence 1.
(3) 2-Phospho-D-glycerate <=> 3-Phospho-D-glycerate. Reaction R01518 (AL522_10200, gpmA, AL522_07270), as in step 8 of reaction sequence 1.
(4) 3-Phospho-D-glycerate <=> 3-Phospho-D-glyceroyl phosphate. Reaction R01512 (AL522_19880), as in step 7 of reaction sequence 1.
(5) 3-Phospho-D-glyceroyl phosphate <=> D-Glyceraldehyde 3-phosphate. Reaction R01061 (AL522_14990), as in step 6 of reaction sequence 1.
(6) D-Glyceraldehyde 3-phosphate <=> Glycerone phosphate. Reaction R01015 (AL522_03930), as in step 5 of reaction sequence 1.
(7) Glycerone phosphate + D-Glyceraldehyde 3-phosphate <=> D-Fructose 1,6-bisphosphate. Reaction R01068 (AL522_13730, AL522_19875), as in step 4 of reaction sequence 1.
(8) D-Fructose 1,6-bisphosphate => D-Fructose 6-phosphate. D-Fructose 1,6-bisphosphate + H2O <=> D-Fructose 6-phosphate + Orthophosphate (R00762, EC 3.1.3.11). Catalysed by fructose-1,6-bisphosphatase II: glpX (AL522_03905); fructose-1,6-bisphosphatase I: AL522_20970.

Reaction sequence 3:
(1) Pyruvate + Thiamin diphosphate => 2-(alpha-Hydroxyethyl)thiamine diphosphate. Pyruvate + Thiamin diphosphate <=> 2-(alpha-Hydroxyethyl)thiamine diphosphate + CO2 (R00014, EC 1.2.4.1). Catalysed by pyruvate dehydrogenase E1 component: aceE (AL522_07695).
(2) 2-(alpha-Hydroxyethyl)thiamine diphosphate + Enzyme N6-(lipoyl)lysine <=> [Dihydrolipoyllysine-residue acetyltransferase] S-acetyldihydrolipoyllysine + Thiamin diphosphate (R03270, EC 1.2.4.1). Catalysed by pyruvate dehydrogenase E1 component: aceE.
(3) [Dihydrolipoyllysine-residue acetyltransferase] S-acetyldihydrolipoyllysine <=> Acetyl-CoA + Enzyme N6-(dihydrolipoyl)lysine. Acetyl-CoA + Enzyme N6-(dihydrolipoyl)lysine <=> CoA + [Dihydrolipoyllysine-residue acetyltransferase] S-acetyldihydrolipoyllysine (R02569, EC 2.3.1.12). Catalysed by pyruvate dehydrogenase E2 component (dihydrolipoyllysine-residue acetyltransferase): aceF (AL522_07700).
- Alternative to steps 1-3: Pyruvate => Acetyl-CoA. Pyruvate + CoA + NAD+ <=> Acetyl-CoA + CO2 + NADH + H+ (R00209, EC 1.2.1.104). Catalysed by pyruvate dehydrogenase E1 component: aceE; dihydrolipoyl dehydrogenase: lpdA (AL522_07705); pyruvate dehydrogenase E2 component (dihydrolipoyllysine-residue acetyltransferase): aceF.
(4) Enzyme N6-(dihydrolipoyl)lysine <=> Enzyme N6-(lipoyl)lysine. Enzyme N6-(dihydrolipoyl)lysine + NAD+ <=> Enzyme N6-(lipoyl)lysine + NADH + H+ (R07618, EC 1.8.1.4). Catalysed by dihydrolipoyl dehydrogenase: lpdA.

Further reactions:
- alpha-D-Glucose <=> beta-D-Glucose (R01602, EC 5.1.3.3). Catalysed by aldose 1-epimerase: galM (AL522_10205).
- beta-D-Glucose => beta-D-Glucose 6-phosphate. ATP + beta-D-Glucose <=> ADP + beta-D-Glucose 6-phosphate (R01600, EC 2.7.1.2). Catalysed by glucokinase: AL522_17965.
- alpha-D-Glucose 6-phosphate <=> beta-D-Glucose 6-phosphate (R02739, EC 5.1.3.15, 5.3.1.9). Catalysed by glucose-6-phosphate 1-epimerase: AL522_14995; glucose-6-phosphate isomerase: AL522_05615.
- alpha-D-Glucose 6-phosphate <=> beta-D-Fructose 6-phosphate (R02740, EC 5.3.1.9). Catalysed by glucose-6-phosphate isomerase: AL522_05615.
- Pyruvate <=> Phosphoenolpyruvate. ATP + Pyruvate + H2O <=> AMP + Phosphoenolpyruvate + Orthophosphate (R00199, EC 2.7.9.2). Catalysed by pyruvate, water dikinase: AL522_13010.
- Acetate => Acetyl-CoA. ATP + Acetate + CoA <=> AMP + Diphosphate + Acetyl-CoA (R00235, EC 6.2.1.1). Catalysed by acetyl-CoA synthetase: acs (AL522_05870).
- Acetaldehyde <=> Acetate. Acetaldehyde + NAD+ + H2O <=> Acetate + NADH + H+ (R00710, EC 1.2.1.3). Catalysed by aldehyde dehydrogenase (NAD+): AL522_16370.
- Acetaldehyde <=> Acetate. Acetaldehyde + NADP+ + H2O <=> Acetate + NADPH + H+ (R00711, EC 1.2.1.-). Catalysed by aldehyde dehydrogenase: AL522_12330.
- Ethanol <=> Acetaldehyde. Ethanol + NADP+ <=> Acetaldehyde + NADPH + H+ (R00746, EC 1.1.1.2). Catalysed by alcohol/geraniol dehydrogenase (NADP+): AL522_02670; alcohol dehydrogenase (NADP+): AL522_05765, AL522_01535.
- Ethanol <=> Acetaldehyde. Ethanol + NAD+ <=> Acetaldehyde + NADH + H+ (R00754, EC 1.1.1.1). Catalysed by S-(hydroxymethyl)glutathione dehydrogenase / alcohol dehydrogenase: AL522_17065; acetaldehyde dehydrogenase / alcohol dehydrogenase: AL522_14875; alcohol dehydrogenase, propanol-preferring: AL522_15315.
- D-Glucose 1-phosphate => alpha-D-Glucose. D-Glucose 1-phosphate + H2O <=> alpha-D-Glucose + Orthophosphate (R00947, EC 3.1.3.10). Catalysed by glucose-1-phosphatase: AL522_11250; glucose-1-phosphatase: AL522_04245.
- D-Glucose 1-phosphate <=> alpha-D-Glucose 6-phosphate (R00959, EC 5.4.2.2). Catalysed by phosphoglucomutase: AL522_09970.
- D-Glucose => alpha-D-Glucose 6-phosphate. Protein N(pi)-phospho-L-histidine + D-Glucose <=> Protein histidine + alpha-D-Glucose 6-phosphate (R02738, EC 2.7.1.199). Catalysed by sugar PTS system EIIA component: AL522_18100; glucose PTS system EIICB or EIICBA component: AL522_11855; maltose/glucose PTS system EIICB component: AL522_13540, AL522_14605.
- Salicin => Salicin 6-phosphate. Protein N(pi)-phospho-L-histidine + Salicin <=> Protein histidine + Salicin 6-phosphate (R04394, EC 2.7.1.-). Catalysed by beta-glucoside (arbutin/salicin/cellobiose) PTS system EIICB component: AL522_01505; sugar PTS system EIIA component: AL522_18100.
- Salicin 6-phosphate => beta-D-Glucose 6-phosphate. Salicin 6-phosphate + H2O <=> Salicyl alcohol + beta-D-Glucose 6-phosphate (R05134, EC 3.2.1.86). Catalysed by 6-phospho-beta-glucosidase: AL522_01925, AL522_19785, AL522_01500.
- Arbutin => Arbutin 6-phosphate. Protein N(pi)-phospho-L-histidine + Arbutin <=> Protein histidine + Arbutin 6-phosphate (R05132, EC 2.7.1.-). Catalysed by beta-glucoside (arbutin/salicin/cellobiose) PTS system EIICB component: AL522_01505; sugar PTS system EIIA component: AL522_18100.
- Arbutin 6-phosphate => beta-D-Glucose 6-phosphate. Arbutin 6-phosphate + H2O <=> Hydroquinone + beta-D-Glucose 6-phosphate (R05133, EC 3.2.1.86). Catalysed by 6-phospho-beta-glucosidase: AL522_01925, AL522_19785, AL522_01500.
- Ethanol => Acetaldehyde. Ethanol + Ubiquinone <=> Acetaldehyde + Ubiquinol (R09479, EC 1.1.5.5). Catalysed by alcohol dehydrogenase (quinone), cytochrome c subunit: AL522_05945.

The pathway described above: Glycolysis / Gluconeogenesis - Pantoea vagans FDAARGOS_160
KEGG pathway pagg00010
Class: Metabolism > Carbohydrate metabolism

Modules complete in this genome:
- Glycolysis, core module involving three-carbon compounds (M00002)
- Gluconeogenesis, oxaloacetate => fructose-6P (M00003)
- Glycolysis (Embden-Meyerhof pathway), glucose => pyruvate (M00001)
- Pyruvate oxidation, pyruvate => acetyl-CoA (M00307)
